# Arginine biosynthesis - Bacteroides fragilis BOB25
KEGG pathway bfb00220
Organism: Bacteroides fragilis BOB25 (Prokaryotes > Bacteria > Bacteroidota > Bacteroides)
Derived from the reference map by orthology, which does not show that the pathway is active here.
Class: Metabolism > Amino acid metabolism

Arginine biosynthesis, glutamate => acetylcitrulline => arginine (module M00845, partly present):
(1) L-Glutamate => N-Acetyl-L-glutamate. Reaction R00259. No gene is listed for this step.
(2) N-Acetyl-L-glutamate => N-Acetyl-L-glutamate 5-phosphate. ATP + N-Acetyl-L-glutamate <=> ADP + N-Acetyl-L-glutamate 5-phosphate (R02649, EC 2.7.2.8). Catalysed by acetylglutamate kinase: VU15_00535.
(3) N-Acetyl-L-glutamate 5-phosphate => N-Acetyl-L-glutamate 5-semialdehyde. N-Acetyl-L-glutamate 5-semialdehyde + Orthophosphate + NADP+ <=> N-Acetyl-L-glutamate 5-phosphate + NADPH + H+ (R03443, EC 1.2.1.38). Catalysed by N-acetyl-gamma-glutamyl-phosphate reductase: VU15_01840.
(4) N-Acetyl-L-glutamate 5-semialdehyde => N-Acetylornithine. N-Acetylornithine + 2-Oxoglutarate <=> N-Acetyl-L-glutamate 5-semialdehyde + L-Glutamate (R02283, EC 2.6.1.11). Catalysed by acetylornithine/N-succinyldiaminopimelate aminotransferase: VU15_01835.
(5) N-Acetylornithine + Carbamoyl phosphate => N-Acetyl-L-citrulline. Reaction R07245. No gene is listed for this step.
(6) N-Acetyl-L-citrulline => L-Citrulline. N-Acetyl-L-citrulline + H2O <=> Acetate + L-Citrulline (R09107, EC 3.5.1.16). Catalysed by acetylornithine deacetylase: VU15_01160.
(7) L-Citrulline + L-Aspartate => N-(L-Arginino)succinate. ATP + L-Citrulline + L-Aspartate <=> AMP + Diphosphate + N-(L-Arginino)succinate (R01954, EC 6.3.4.5). Catalysed by argininosuccinate synthase: VU15_01845.
(8) N-(L-Arginino)succinate => L-Arginine + Fumarate. N-(L-Arginino)succinate <=> Fumarate + L-Arginine (R01086, EC 4.3.2.1). Catalysed by argininosuccinate lyase: VU15_01795.

Ornithine-ammonia cycle (module M00978, partly present):
(1) Ammonia => L-Glutamine. ATP + L-Glutamate + Ammonia <=> ADP + Orthophosphate + L-Glutamine (R00253, EC 6.3.1.2). Catalysed by glutamine synthetase: VU15_04455, VU15_09760.
(2) L-Glutamine => Carbamoyl phosphate. 2 ATP + L-Glutamine + HCO3- + H2O <=> 2 ADP + Orthophosphate + L-Glutamate + Carbamoyl phosphate (R00575, EC 6.3.5.5). Catalysed by carbamoyl-phosphate synthase large subunit: VU15_11835, VU15_18160; carbamoyl-phosphate synthase small subunit: VU15_11840.
(3) Carbamoyl phosphate => L-Citrulline. Reaction R01398. No gene is listed for this step.
(4) L-Citrulline => N-(L-Arginino)succinate. Reaction R01954 (VU15_01845), as in step 7 of module M00845.
(5) N-(L-Arginino)succinate => L-Arginine. Reaction R01086 (VU15_01795), as in step 8 of module M00845.
(6) L-Arginine => CO2 + Ammonia. Reaction R13308. No gene is listed for this step.

Further reactions:
N-Acetylornithine => L-Ornithine. N-Acetylornithine + H2O <=> Acetate + L-Ornithine (R00669, EC 3.5.1.16). Catalysed by acetylornithine deacetylase: VU15_01160.
L-Glutamate <=> Ammonia. L-Glutamate + NADP+ + H2O <=> 2-Oxoglutarate + Ammonia + NADPH + H+ (R00248, EC 1.4.1.4). Catalysed by glutamate dehydrogenase (NADP+): VU15_16170, VU15_16280.
L-Glutamine => Ammonia. L-Glutamine + H2O <=> L-Glutamate + Ammonia (R00256, EC 3.5.1.2, 6.3.5.5). Catalysed by glutaminase: VU15_01520; carbamoyl-phosphate synthase large subunit: VU15_11835, VU15_18160; carbamoyl-phosphate synthase small subunit: VU15_11840.
2-Oxoglutarate => L-Glutamate. L-Aspartate + 2-Oxoglutarate <=> Oxaloacetate + L-Glutamate (R00355, EC 2.6.1.1). Catalysed by aspartate aminotransferase: VU15_02150, VU15_06690.
